Transport in an organism or community that the file does not name (part 2 of 5)
Subsystem of EColiCore2 (ECC2) (klamt-lab/CommModelPy), a genome-scale metabolic model of an organism or community that the file does not name. It holds 1269 reactions.
The model file names no subsystems; reactions are grouped by the subsystem or pathway that their identifiers have in BiGG, VMH, KEGG or MetaCyc, so a group may be only a fragment of its pathway.

255. EXCHG_ecoli1_hdeACP_c_to_hdeACP
   cis-hexadec-9-enoyl-[acyl-carrierprotein](n-C16:1) [internal_Species] → hdeACP_exchg [exchg] Closed in the default model.

256. EXCHG_ecoli1_hgmeACP_c_to_hgmeACP
   3-Hydroxyglutaryl-[acyl-carrierprotein]methylester [internal_Species] → hgmeACP_exchg [exchg] Closed in the default model.

257. EXCHG_ecoli1_his__L_c_to_his__L
   L-Histidine [internal_Species] → his__L_exchg [exchg] Closed in the default model.

258. EXCHG_ecoli1_hisp_c_to_hisp
   L-Histidinolphosphate [internal_Species] → hisp_exchg [exchg] Closed in the default model.

259. EXCHG_ecoli1_histd_c_to_histd
   L-Histidinol [internal_Species] → histd_exchg [exchg] Closed in the default model.

260. EXCHG_ecoli1_hmbil_c_to_hmbil
   Hydroxymethylbilane [internal_Species] → hmbil_exchg [exchg] Closed in the default model.

261. EXCHG_ecoli1_hom__L_c_to_hom__L
   L-Homoserine [internal_Species] → hom__L_exchg [exchg] Closed in the default model.

262. EXCHG_ecoli1_hpmeACP_c_to_hpmeACP
   3-Hydroxypimeloyl-[acyl-carrierprotein]methylester [internal_Species] → hpmeACP_exchg [exchg] Closed in the default model.

263. EXCHG_ecoli1_hx2coa_c_to_hx2coa
   trans-Hex-2-enoyl-CoA [internal_Species] → hx2coa_exchg [exchg] Closed in the default model.

264. EXCHG_ecoli1_hxcoa_c_to_hxcoa
   Hexanoyl-CoA(n-C6:0CoA) [internal_Species] → hxcoa_exchg [exchg] Closed in the default model.

265. EXCHG_ecoli1_iasp_c_to_iasp
   Iminoaspartate [internal_Species] → iasp_exchg [exchg] Closed in the default model.

266. EXCHG_ecoli1_icit_c_to_icit
   Isocitrate [internal_Species] → icit_exchg [exchg] Closed in the default model.

267. EXCHG_ecoli1_ile__L_c_to_ile__L
   L-Isoleucine [internal_Species] → ile__L_exchg [exchg] Closed in the default model.

268. EXCHG_ecoli1_imacp_c_to_imacp
   3-(Imidazol-4-yl)-2-oxopropylphosphate [internal_Species] → imacp_exchg [exchg] Closed in the default model.

269. EXCHG_ecoli1_imp_c_to_imp
   IMP [internal_Species] → imp_exchg [exchg] Closed in the default model.

270. EXCHG_ecoli1_indole_c_to_indole
   Indole [internal_Species] → indole_exchg [exchg] Closed in the default model.

271. EXCHG_ecoli1_ipdp_c_to_ipdp
   Isopentenyldiphosphate [internal_Species] → ipdp_exchg [exchg] Closed in the default model.

272. EXCHG_ecoli1_iscs_c_to_iscs
   IscSsulfuracceptorprotein [internal_Species] → iscs_exchg [exchg] Closed in the default model.

273. EXCHG_ecoli1_iscssh_c_to_iscssh
   IscSwithboundsulfur [internal_Species] → iscssh_exchg [exchg] Closed in the default model.

274. EXCHG_ecoli1_iscu_c_to_iscu
   IscUscaffoldprotein [internal_Species] → iscu_exchg [exchg] Closed in the default model.

275. EXCHG_ecoli1_iscu__2fe2s_c_to_iscu__2fe2s
   IscUwithbound[2Fe-2S]cluster [internal_Species] → iscu__2fe2s_exchg [exchg] Closed in the default model.

276. EXCHG_ecoli1_iscu__2fe2s2_c_to_iscu__2fe2s2
   IscUwithtwobound[2Fe-2S]clusters [internal_Species] → iscu__2fe2s2_exchg [exchg] Closed in the default model.

277. EXCHG_ecoli1_iscu__4fe4s_c_to_iscu__4fe4s
   IscUwithbound[4Fe-4S]cluster [internal_Species] → iscu__4fe4s_exchg [exchg] Closed in the default model.

278. EXCHG_ecoli1_kdo_c_to_kdo
   3-Deoxy-D-manno-2-octulosonate [internal_Species] → kdo_exchg [exchg] Closed in the default model.

279. EXCHG_ecoli1_kdo8p_c_to_kdo8p
   3-Deoxy-D-manno-octulosonate8-phosphate [internal_Species] → kdo8p_exchg [exchg] Closed in the default model.

280. EXCHG_ecoli1_kdolipid4_c_to_kdolipid4
   KDO-lipidIV(A) [internal_Species] → kdolipid4_exchg [exchg] Closed in the default model.

281. EXCHG_ecoli1_leu__L_c_to_leu__L
   L-Leucine [internal_Species] → leu__L_exchg [exchg] Closed in the default model.

282. EXCHG_ecoli1_lipidA_c_to_lipidA
   2,3,2#3#-Tetrakis(beta-hydroxymyristoyl)-D-glucosaminyl-1,6-beta-D-glucosamine1,4#-bisphosphate [internal_Species] → lipidA_exchg [exchg] Closed in the default model.

283. EXCHG_ecoli1_lipidAds_c_to_lipidAds
   LipidADisaccharide [internal_Species] → lipidAds_exchg [exchg] Closed in the default model.

284. EXCHG_ecoli1_lipidX_c_to_lipidX
   2,3-Bis(3-hydroxytetradecanoyl)-beta-D-glucosaminyl1-phosphate [internal_Species] → lipidX_exchg [exchg] Closed in the default model.

285. EXCHG_ecoli1_lys__L_c_to_lys__L
   L-Lysine [internal_Species] → lys__L_exchg [exchg] Closed in the default model.

286. EXCHG_ecoli1_mal__L_c_to_mal__L
   L-Malate [internal_Species] → mal__L_exchg [exchg] Closed in the default model.

287. EXCHG_ecoli1_malACP_c_to_malACP
   Malonyl-[acyl-carrierprotein] [internal_Species] → malACP_exchg [exchg] Closed in the default model.

288. EXCHG_ecoli1_malcoa_c_to_malcoa
   Malonyl-CoA [internal_Species] → malcoa_exchg [exchg] Closed in the default model.

289. EXCHG_ecoli1_malcoame_c_to_malcoame
   malonyl-CoAmethylester [internal_Species] → malcoame_exchg [exchg] Closed in the default model.

290. EXCHG_ecoli1_mdhdhf_c_to_mdhdhf
   (2R,4S)-2-methyl-2,4-dihydroxydihydrofuran-3-one [internal_Species] → mdhdhf_exchg [exchg] Closed in the default model.

291. EXCHG_ecoli1_met__L_c_to_met__L
   L-Methionine [internal_Species] → met__L_exchg [exchg] Closed in the default model.

292. EXCHG_ecoli1_methf_c_to_methf
   5,10-Methenyltetrahydrofolate [internal_Species] → methf_exchg [exchg] Closed in the default model.

293. EXCHG_ecoli1_mlthf_c_to_mlthf
   5,10-Methylenetetrahydrofolate [internal_Species] → mlthf_exchg [exchg] Closed in the default model.

294. EXCHG_ecoli1_moadamp_c_to_moadamp
   MoaDProteinwithboundAMP [internal_Species] → moadamp_exchg [exchg] Closed in the default model.

295. EXCHG_ecoli1_moadcoo_c_to_moadcoo
   MoaDProteinwithcarboxylate [internal_Species] → moadcoo_exchg [exchg] Closed in the default model.

296. EXCHG_ecoli1_moadcosh_c_to_moadcosh
   MoaDProteinwiththiocarboxylate [internal_Species] → moadcosh_exchg [exchg] Closed in the default model.

297. EXCHG_ecoli1_moco_c_to_moco
   molybdenumcofactor [internal_Species] → moco_exchg [exchg] Closed in the default model.

298. EXCHG_ecoli1_mpt_c_to_mpt
   molybdopterin [internal_Species] → mpt_exchg [exchg] Closed in the default model.

299. EXCHG_ecoli1_mptamp_c_to_mptamp
   adenylatedmolybdopterin [internal_Species] → mptamp_exchg [exchg] Closed in the default model.

300. EXCHG_ecoli1_mql8_c_to_mql8
   Menaquinol8 [internal_Species] → mql8_exchg [exchg] Closed in the default model.

301. EXCHG_ecoli1_mqn8_c_to_mqn8
   Menaquinone8 [internal_Species] → mqn8_exchg [exchg] Closed in the default model.

302. EXCHG_ecoli1_mthgxl_c_to_mthgxl
   Methylglyoxal [internal_Species] → mthgxl_exchg [exchg] Closed in the default model.

303. EXCHG_ecoli1_mththf_c_to_mththf
   (2R,4S)-2-methyl-2,3,3,4-tetrahydroxytetrahydrofuran [internal_Species] → mththf_exchg [exchg] Closed in the default model.

304. EXCHG_ecoli1_nad_c_to_nad
   Nicotinamideadeninedinucleotide [internal_Species] → nad_exchg [exchg] Closed in the default model.

305. EXCHG_ecoli1_nadh_c_to_nadh
   Nicotinamideadeninedinucleotide-reduced [internal_Species] → nadh_exchg [exchg] Closed in the default model.

306. EXCHG_ecoli1_nadp_c_to_nadp
   Nicotinamideadeninedinucleotidephosphate [internal_Species] → nadp_exchg [exchg] Closed in the default model.

307. EXCHG_ecoli1_nadph_c_to_nadph
   Nicotinamideadeninedinucleotidephosphate-reduced [internal_Species] → nadph_exchg [exchg] Closed in the default model.

308. EXCHG_ecoli1_nicrnt_c_to_nicrnt
   NicotinateD-ribonucleotide [internal_Species] → nicrnt_exchg [exchg] Closed in the default model.

309. EXCHG_ecoli1_oaa_c_to_oaa
   Oxaloacetate [internal_Species] → oaa_exchg [exchg] Closed in the default model.

310. EXCHG_ecoli1_oc2coa_c_to_oc2coa
   trans-Oct-2-enoyl-CoA [internal_Species] → oc2coa_exchg [exchg] Closed in the default model.

311. EXCHG_ecoli1_occoa_c_to_occoa
   Octanoyl-CoA(n-C8:0CoA) [internal_Species] → occoa_exchg [exchg] Closed in the default model.

312. EXCHG_ecoli1_octdp_c_to_octdp
   all-trans-Octaprenyldiphosphate [internal_Species] → octdp_exchg [exchg] Closed in the default model.

313. EXCHG_ecoli1_ogmeACP_c_to_ogmeACP
   3-Oxo-glutaryl-[acyl-carrierprotein]methylester [internal_Species] → ogmeACP_exchg [exchg] Closed in the default model.

314. EXCHG_ecoli1_ohpb_c_to_ohpb
   2-Oxo-3-hydroxy-4-phosphobutanoate [internal_Species] → ohpb_exchg [exchg] Closed in the default model.

315. EXCHG_ecoli1_opmeACP_c_to_opmeACP
   3-Oxo-pimeloyl-[acyl-carrierprotein]methylester [internal_Species] → opmeACP_exchg [exchg] Closed in the default model.

316. EXCHG_ecoli1_orn_c_to_orn
   Ornithine [internal_Species] → orn_exchg [exchg] Closed in the default model.

317. EXCHG_ecoli1_orot_c_to_orot
   Orotate [internal_Species] → orot_exchg [exchg] Closed in the default model.

318. EXCHG_ecoli1_orot5p_c_to_orot5p
   Orotidine5#-phosphate [internal_Species] → orot5p_exchg [exchg] Closed in the default model.

319. EXCHG_ecoli1_pa160_c_to_pa160
   1,2-dihexadecanoyl-sn-glycerol3-phosphate [internal_Species] → pa160_exchg [exchg] Closed in the default model.

320. EXCHG_ecoli1_pa161_c_to_pa161
   1,2-dihexadec-9-enoyl-sn-glycerol3-phosphate [internal_Species] → pa161_exchg [exchg] Closed in the default model.

321. EXCHG_ecoli1_palmACP_c_to_palmACP
   Palmitoyl-ACP(n-C16:0ACP) [internal_Species] → palmACP_exchg [exchg] Closed in the default model.

322. EXCHG_ecoli1_pan4p_c_to_pan4p
   Pantetheine4#-phosphate [internal_Species] → pan4p_exchg [exchg] Closed in the default model.

323. EXCHG_ecoli1_pant__R_c_to_pant__R
   (R)-Pantoate [internal_Species] → pant__R_exchg [exchg] Closed in the default model.

324. EXCHG_ecoli1_pap_c_to_pap
   Adenosine3#,5#-bisphosphate [internal_Species] → pap_exchg [exchg] Closed in the default model.

325. EXCHG_ecoli1_paps_c_to_paps
   3#-Phosphoadenylylsulfate [internal_Species] → paps_exchg [exchg] Closed in the default model.

326. EXCHG_ecoli1_pdx5p_c_to_pdx5p
   Pyridoxine5#-phosphate [internal_Species] → pdx5p_exchg [exchg] Closed in the default model.

327. EXCHG_ecoli1_pep_c_to_pep
   Phosphoenolpyruvate [internal_Species] → pep_exchg [exchg] Closed in the default model.

328. EXCHG_ecoli1_phe__L_c_to_phe__L
   L-Phenylalanine [internal_Species] → phe__L_exchg [exchg] Closed in the default model.

329. EXCHG_ecoli1_pheme_c_to_pheme
   Protoheme [internal_Species] → pheme_exchg [exchg] Closed in the default model.

330. EXCHG_ecoli1_phom_c_to_phom
   O-Phospho-L-homoserine [internal_Species] → phom_exchg [exchg] Closed in the default model.

331. EXCHG_ecoli1_phpyr_c_to_phpyr
   Phenylpyruvate [internal_Species] → phpyr_exchg [exchg] Closed in the default model.

332. EXCHG_ecoli1_phthr_c_to_phthr
   O-Phospho-4-hydroxy-L-threonine [internal_Species] → phthr_exchg [exchg] Closed in the default model.

333. EXCHG_ecoli1_pimACP_c_to_pimACP
   Pimeloyl-[acyl-carrierprotein] [internal_Species] → pimACP_exchg [exchg] Closed in the default model.

334. EXCHG_ecoli1_pmeACP_c_to_pmeACP
   Pimeloyl-[acyl-carrierprotein]methylester [internal_Species] → pmeACP_exchg [exchg] Closed in the default model.

335. EXCHG_ecoli1_pmtcoa_c_to_pmtcoa
   Palmitoyl-CoA(n-C16:0CoA) [internal_Species] → pmtcoa_exchg [exchg] Closed in the default model.

336. EXCHG_ecoli1_pnto__R_c_to_pnto__R
   (R)-Pantothenate [internal_Species] → pnto__R_exchg [exchg] Closed in the default model.

337. EXCHG_ecoli1_ppbng_c_to_ppbng
   Porphobilinogen [internal_Species] → ppbng_exchg [exchg] Closed in the default model.

338. EXCHG_ecoli1_pphn_c_to_pphn
   Prephenate [internal_Species] → pphn_exchg [exchg] Closed in the default model.

339. EXCHG_ecoli1_ppi_c_to_ppi
   Diphosphate [internal_Species] → ppi_exchg [exchg] Closed in the default model.

340. EXCHG_ecoli1_ppp9_c_to_ppp9
   Protoporphyrin [internal_Species] → ppp9_exchg [exchg] Closed in the default model.

341. EXCHG_ecoli1_pppg9_c_to_pppg9
   ProtoporphyrinogenIX [internal_Species] → pppg9_exchg [exchg] Closed in the default model.

342. EXCHG_ecoli1_pram_c_to_pram
   5-Phospho-beta-D-ribosylamine [internal_Species] → pram_exchg [exchg] Closed in the default model.

343. EXCHG_ecoli1_pran_c_to_pran
   N-(5-Phospho-D-ribosyl)anthranilate [internal_Species] → pran_exchg [exchg] Closed in the default model.

344. EXCHG_ecoli1_prbamp_c_to_prbamp
   1-(5-Phosphoribosyl)-AMP [internal_Species] → prbamp_exchg [exchg] Closed in the default model.

345. EXCHG_ecoli1_prbatp_c_to_prbatp
   1-(5-Phosphoribosyl)-ATP [internal_Species] → prbatp_exchg [exchg] Closed in the default model.

346. EXCHG_ecoli1_prfp_c_to_prfp
   1-(5-Phosphoribosyl)-5-[(5-phosphoribosylamino)methylideneamino]imidazole-4-carboxamide [internal_Species] → prfp_exchg [exchg] Closed in the default model.

347. EXCHG_ecoli1_prlp_c_to_prlp
   5-[(5-phospho-1-deoxyribulos-1-ylamino)methylideneamino]-1-(5-phosphoribosyl)imidazole-4-carboxamide [internal_Species] → prlp_exchg [exchg] Closed in the default model.

348. EXCHG_ecoli1_prpp_c_to_prpp
   5-Phospho-alpha-D-ribose1-diphosphate [internal_Species] → prpp_exchg [exchg] Closed in the default model.

349. EXCHG_ecoli1_ps160_c_to_ps160
   phosphatidylserine(dihexadecanoyl,n-C16:0) [internal_Species] → ps160_exchg [exchg] Closed in the default model.

350. EXCHG_ecoli1_ps161_c_to_ps161
   phosphatidylserine(dihexadec-9-enoyl,n-C16:1) [internal_Species] → ps161_exchg [exchg] Closed in the default model.

351. EXCHG_ecoli1_pser__L_c_to_pser__L
   O-Phospho-L-serine [internal_Species] → pser__L_exchg [exchg] Closed in the default model.

352. EXCHG_ecoli1_pydx5p_c_to_pydx5p
   Pyridoxal5#-phosphate [internal_Species] → pydx5p_exchg [exchg] Closed in the default model.

353. EXCHG_ecoli1_pyr_c_to_pyr
   Pyruvate [internal_Species] → pyr_exchg [exchg] Closed in the default model.

354. EXCHG_ecoli1_q8_c_to_q8
   Ubiquinone-8 [internal_Species] → q8_exchg [exchg] Closed in the default model.

355. EXCHG_ecoli1_q8h2_c_to_q8h2
   Ubiquinol-8 [internal_Species] → q8h2_exchg [exchg] Closed in the default model.

356. EXCHG_ecoli1_quln_c_to_quln
   Quinolinate [internal_Species] → quln_exchg [exchg] Closed in the default model.

357. EXCHG_ecoli1_r1p_c_to_r1p
   alpha-D-Ribose1-phosphate [internal_Species] → r1p_exchg [exchg] Closed in the default model.

358. EXCHG_ecoli1_r5p_c_to_r5p
   alpha-D-Ribose5-phosphate [internal_Species] → r5p_exchg [exchg] Closed in the default model.

359. EXCHG_ecoli1_rhcys_c_to_rhcys
   S-Ribosyl-L-homocysteine [internal_Species] → rhcys_exchg [exchg] Closed in the default model.

360. EXCHG_ecoli1_ribflv_c_to_ribflv
   Riboflavin [internal_Species] → ribflv_exchg [exchg] Closed in the default model.

361. EXCHG_ecoli1_ru5p__D_c_to_ru5p__D
   D-Ribulose5-phosphate [internal_Species] → ru5p__D_exchg [exchg] Closed in the default model.

362. EXCHG_ecoli1_s7p_c_to_s7p
   Sedoheptulose7-phosphate [internal_Species] → s7p_exchg [exchg] Closed in the default model.

363. EXCHG_ecoli1_scl_c_to_scl
   sirohydrochlorin [internal_Species] → scl_exchg [exchg] Closed in the default model.

364. EXCHG_ecoli1_ser__L_c_to_ser__L
   L-Serine [internal_Species] → ser__L_exchg [exchg] Closed in the default model.

365. EXCHG_ecoli1_sheme_c_to_sheme
   Siroheme [internal_Species] → sheme_exchg [exchg] Closed in the default model.

366. EXCHG_ecoli1_skm_c_to_skm
   Shikimate [internal_Species] → skm_exchg [exchg] Closed in the default model.

367. EXCHG_ecoli1_skm5p_c_to_skm5p
   Shikimate5-phosphate [internal_Species] → skm5p_exchg [exchg] Closed in the default model.

368. EXCHG_ecoli1_sl26da_c_to_sl26da
   N-Succinyl-LL-2,6-diaminoheptanedioate [internal_Species] → sl26da_exchg [exchg] Closed in the default model.

369. EXCHG_ecoli1_sl2a6o_c_to_sl2a6o
   N-Succinyl-2-L-amino-6-oxoheptanedioate [internal_Species] → sl2a6o_exchg [exchg] Closed in the default model.

370. EXCHG_ecoli1_so3_c_to_so3
   Sulfite [internal_Species] → so3_exchg [exchg] Closed in the default model.

371. EXCHG_ecoli1_succoa_c_to_succoa
   Succinyl-CoA [internal_Species] → succoa_exchg [exchg] Closed in the default model.

372. EXCHG_ecoli1_suchms_c_to_suchms
   O-Succinyl-L-homoserine [internal_Species] → suchms_exchg [exchg] Closed in the default model.

373. EXCHG_ecoli1_td2coa_c_to_td2coa
   trans-Tetradec-2-enoyl-CoA [internal_Species] → td2coa_exchg [exchg] Closed in the default model.

374. EXCHG_ecoli1_tdcoa_c_to_tdcoa
   Tetradecanoyl-CoA(n-C14:0CoA) [internal_Species] → tdcoa_exchg [exchg] Closed in the default model.

375. EXCHG_ecoli1_thdp_c_to_thdp
   2,3,4,5-Tetrahydrodipicolinate [internal_Species] → thdp_exchg [exchg] Closed in the default model.

376. EXCHG_ecoli1_thf_c_to_thf
   5,6,7,8-Tetrahydrofolate [internal_Species] → thf_exchg [exchg] Closed in the default model.

377. EXCHG_ecoli1_thmmp_c_to_thmmp
   Thiaminmonophosphate [internal_Species] → thmmp_exchg [exchg] Closed in the default model.

378. EXCHG_ecoli1_thmpp_c_to_thmpp
   Thiaminediphosphate [internal_Species] → thmpp_exchg [exchg] Closed in the default model.

379. EXCHG_ecoli1_thr__L_c_to_thr__L
   L-Threonine [internal_Species] → thr__L_exchg [exchg] Closed in the default model.

380. EXCHG_ecoli1_trnaglu_c_to_trnaglu
   tRNA(Glu) [internal_Species] → trnaglu_exchg [exchg] Closed in the default model.

381. EXCHG_ecoli1_trp__L_c_to_trp__L
   L-Tryptophan [internal_Species] → trp__L_exchg [exchg] Closed in the default model.

382. EXCHG_ecoli1_tyr__L_c_to_tyr__L
   L-Tyrosine [internal_Species] → tyr__L_exchg [exchg] Closed in the default model.

383. EXCHG_ecoli1_u23ga_c_to_u23ga
   UDP-2,3-bis(3-hydroxytetradecanoyl)glucosamine [internal_Species] → u23ga_exchg [exchg] Closed in the default model.

384. EXCHG_ecoli1_u3aga_c_to_u3aga
   UDP-3-O-(3-hydroxytetradecanoyl)-N-acetylglucosamine [internal_Species] → u3aga_exchg [exchg] Closed in the default model.

385. EXCHG_ecoli1_u3hga_c_to_u3hga
   UDP-3-O-(3-hydroxytetradecanoyl)-D-glucosamine [internal_Species] → u3hga_exchg [exchg] Closed in the default model.

386. EXCHG_ecoli1_uaagmda_c_to_uaagmda
   Undecaprenyl-diphospho-N-acetylmuramoyl-(N-acetylglucosamine)-L-ala-D-glu-meso-2,6-diaminopimeloyl-D-ala-D-ala [internal_Species] → uaagmda_exchg [exchg] Closed in the default model.

387. EXCHG_ecoli1_uaccg_c_to_uaccg
   UDP-N-acetyl-3-O-(1-carboxyvinyl)-D-glucosamine [internal_Species] → uaccg_exchg [exchg] Closed in the default model.

388. EXCHG_ecoli1_uacgam_c_to_uacgam
   UDP-N-acetyl-D-glucosamine [internal_Species] → uacgam_exchg [exchg] Closed in the default model.

389. EXCHG_ecoli1_uagmda_c_to_uagmda
   Undecaprenyl-diphospho-N-acetylmuramoyl-L-alanyl-D-glutamyl-meso-2,6-diaminopimeloyl-D-alanyl-D-alanine [internal_Species] → uagmda_exchg [exchg] Closed in the default model.

390. EXCHG_ecoli1_uama_c_to_uama
   UDP-N-acetylmuramoyl-L-alanine [internal_Species] → uama_exchg [exchg] Closed in the default model.

391. EXCHG_ecoli1_uamag_c_to_uamag
   UDP-N-acetylmuramoyl-L-alanyl-D-glutamate [internal_Species] → uamag_exchg [exchg] Closed in the default model.

392. EXCHG_ecoli1_uamr_c_to_uamr
   UDP-N-acetylmuramate [internal_Species] → uamr_exchg [exchg] Closed in the default model.

393. EXCHG_ecoli1_udcpdp_c_to_udcpdp
   Undecaprenyldiphosphate [internal_Species] → udcpdp_exchg [exchg] Closed in the default model.

394. EXCHG_ecoli1_udcpp_c_to_udcpp
   Undecaprenylphosphate [internal_Species] → udcpp_exchg [exchg] Closed in the default model.

395. EXCHG_ecoli1_udp_c_to_udp
   UDP [internal_Species] → udp_exchg [exchg] Closed in the default model.

396. EXCHG_ecoli1_ugmd_c_to_ugmd
   UDP-N-acetylmuramoyl-L-alanyl-D-gamma-glutamyl-meso-2,6-diaminopimelate [internal_Species] → ugmd_exchg [exchg] Closed in the default model.

397. EXCHG_ecoli1_ugmda_c_to_ugmda
   UDP-N-acetylmuramoyl-L-alanyl-D-glutamyl-meso-2,6-diaminopimeloyl-D-alanyl-D-alanine [internal_Species] → ugmda_exchg [exchg] Closed in the default model.

398. EXCHG_ecoli1_ump_c_to_ump
   UMP [internal_Species] → ump_exchg [exchg] Closed in the default model.

399. EXCHG_ecoli1_uppg3_c_to_uppg3
   UroporphyrinogenIII [internal_Species] → uppg3_exchg [exchg] Closed in the default model.

400. EXCHG_ecoli1_ura_c_to_ura
   Uracil [internal_Species] → ura_exchg [exchg] Closed in the default model.

401. EXCHG_ecoli1_uri_c_to_uri
   Uridine [internal_Species] → uri_exchg [exchg] Closed in the default model.

402. EXCHG_ecoli1_utp_c_to_utp
   UTP [internal_Species] → utp_exchg [exchg] Closed in the default model.

403. EXCHG_ecoli1_val__L_c_to_val__L
   L-Valine [internal_Species] → val__L_exchg [exchg] Closed in the default model.

404. EXCHG_ecoli1_xmp_c_to_xmp
   Xanthosine5#-phosphate [internal_Species] → xmp_exchg [exchg] Closed in the default model.

405. EXCHG_ecoli1_xu5p__D_c_to_xu5p__D
   D-Xylulose5-phosphate [internal_Species] → xu5p__D_exchg [exchg] Closed in the default model.

406. EXCHG_ecoli1_glxBIO_c_to_glxBIO
   glxBIO c [internal_Species] → glxBIO_exchg [exchg] Closed in the default model.

407. EXCHG_ecoli1_forBIO_c_to_forBIO
   forBIO c [internal_Species] → forBIO_exchg [exchg] Closed in the default model.

408. EXCHG_ecoli1_fe2_e_to_fe2
   Fe2+ [internal_Species] ⇌ fe2_exchg [exchg]

409. EXCHG_ecoli2_fe2_e_to_fe2
   Fe2+ [internal_Species] ⇌ fe2_exchg [exchg]

410. EXCHG_ecoli3_fe2_e_to_fe2
   Fe2+ [internal_Species] ⇌ fe2_exchg [exchg]

411. EXCHG_ecoli1_nh4_e_to_nh4
   Ammonium [internal_Species] ⇌ nh4_exchg [exchg]

412. EXCHG_ecoli2_nh4_e_to_nh4
   Ammonium [internal_Species] ⇌ nh4_exchg [exchg]

413. EXCHG_ecoli3_nh4_e_to_nh4
   Ammonium [internal_Species] ⇌ nh4_exchg [exchg]

414. EXCHG_ecoli1_cu2_e_to_cu2
   Cu2+ [internal_Species] ⇌ cu2_exchg [exchg]

415. EXCHG_ecoli2_cu2_e_to_cu2
   Cu2+ [internal_Species] ⇌ cu2_exchg [exchg]

416. EXCHG_ecoli3_cu2_e_to_cu2
   Cu2+ [internal_Species] ⇌ cu2_exchg [exchg]

417. EXCHG_ecoli1_glc__D_e_to_glc__D
   D-Glucose [internal_Species] ⇌ glc__D_exchg [exchg]

418. EXCHG_ecoli2_glc__D_e_to_glc__D
   D-Glucose [internal_Species] ⇌ glc__D_exchg [exchg]

419. EXCHG_ecoli3_glc__D_e_to_glc__D
   D-Glucose [internal_Species] ⇌ glc__D_exchg [exchg]

420. EXCHG_ecoli1_o2_e_to_o2
   O2 [internal_Species] ⇌ o2_exchg [exchg]

421. EXCHG_ecoli2_o2_e_to_o2
   O2 [internal_Species] ⇌ o2_exchg [exchg]

422. EXCHG_ecoli3_o2_e_to_o2
   O2 [internal_Species] ⇌ o2_exchg [exchg]

423. EXCHG_ecoli1_pi_e_to_pi
   Phosphate [internal_Species] ⇌ pi_exchg [exchg]

424. EXCHG_ecoli2_pi_e_to_pi
   Phosphate [internal_Species] ⇌ pi_exchg [exchg]

425. EXCHG_ecoli3_pi_e_to_pi
   Phosphate [internal_Species] ⇌ pi_exchg [exchg]

426. EXCHG_ecoli1_so4_e_to_so4
   Sulfate [internal_Species] ⇌ so4_exchg [exchg]

427. EXCHG_ecoli2_so4_e_to_so4
   Sulfate [internal_Species] ⇌ so4_exchg [exchg]

428. EXCHG_ecoli3_so4_e_to_so4
   Sulfate [internal_Species] ⇌ so4_exchg [exchg]

429. EXCHG_ecoli1_h_e_to_h
   H+ [internal_Species] ⇌ h_exchg [exchg]

430. EXCHG_ecoli2_h_e_to_h
   H+ [internal_Species] ⇌ h_exchg [exchg]

431. EXCHG_ecoli3_h_e_to_h
   H+ [internal_Species] ⇌ h_exchg [exchg]

432. EXCHG_ecoli1_h2o_e_to_h2o
   H2O [internal_Species] ⇌ h2o_exchg [exchg]

433. EXCHG_ecoli2_h2o_e_to_h2o
   H2O [internal_Species] ⇌ h2o_exchg [exchg]

434. EXCHG_ecoli3_h2o_e_to_h2o
   H2O [internal_Species] ⇌ h2o_exchg [exchg]

435. EXCHG_ecoli1_co2_e_to_co2
   CO2 [internal_Species] ⇌ co2_exchg [exchg]

436. EXCHG_ecoli2_co2_e_to_co2
   CO2 [internal_Species] ⇌ co2_exchg [exchg]

437. EXCHG_ecoli3_co2_e_to_co2
   CO2 [internal_Species] ⇌ co2_exchg [exchg]

438. EXCHG_ecoli1_meoh_e_to_meoh
   Methanol [internal_Species] ⇌ meoh_exchg [exchg]

439. EXCHG_ecoli2_meoh_e_to_meoh
   Methanol [internal_Species] ⇌ meoh_exchg [exchg]

440. EXCHG_ecoli3_meoh_e_to_meoh
   Methanol [internal_Species] ⇌ meoh_exchg [exchg]

441. EXCHG_ecoli1_ac_e_to_ac
   Acetate [internal_Species] ⇌ ac_exchg [exchg]

442. EXCHG_ecoli2_ac_e_to_ac
   Acetate [internal_Species] ⇌ ac_exchg [exchg]

443. EXCHG_ecoli3_ac_e_to_ac
   Acetate [internal_Species] ⇌ ac_exchg [exchg]

444. EXCHG_ecoli1_etoh_e_to_etoh
   Ethanol [internal_Species] ⇌ etoh_exchg [exchg]

445. EXCHG_ecoli2_etoh_e_to_etoh
   Ethanol [internal_Species] ⇌ etoh_exchg [exchg]

446. EXCHG_ecoli3_etoh_e_to_etoh
   Ethanol [internal_Species] ⇌ etoh_exchg [exchg]

447. EXCHG_ecoli1_succ_e_to_succ
   Succinate [internal_Species] ⇌ succ_exchg [exchg]

448. EXCHG_ecoli2_succ_e_to_succ
   Succinate [internal_Species] ⇌ succ_exchg [exchg]

449. EXCHG_ecoli3_succ_e_to_succ
   Succinate [internal_Species] ⇌ succ_exchg [exchg]

450. EXCHG_ecoli1_lac__D_e_to_lac__D
   D-Lactate [internal_Species] ⇌ lac__D_exchg [exchg]

451. EXCHG_ecoli2_lac__D_e_to_lac__D
   D-Lactate [internal_Species] ⇌ lac__D_exchg [exchg]

452. EXCHG_ecoli3_lac__D_e_to_lac__D
   D-Lactate [internal_Species] ⇌ lac__D_exchg [exchg]

453. EXCHG_ecoli1_for_e_to_for
   Formate [internal_Species] ⇌ for_exchg [exchg]

454. EXCHG_ecoli2_for_e_to_for
   Formate [internal_Species] ⇌ for_exchg [exchg]

455. EXCHG_ecoli3_for_e_to_for
   Formate [internal_Species] ⇌ for_exchg [exchg]

456. EXCHG_ecoli2_ala__D_p_to_ala__D
   D-Alanine [internal_Species] → ala__D_exchg [exchg] Closed in the default model.

457. EXCHG_ecoli2_ca2_p_to_ca2
   Calcium [internal_Species] → ca2_exchg [exchg] Closed in the default model.

458. EXCHG_ecoli2_cl_p_to_cl
   Chloride [internal_Species] → cl_exchg [exchg] Closed in the default model.

459. EXCHG_ecoli2_cobalt2_p_to_cobalt2
   Co2+ [internal_Species] → cobalt2_exchg [exchg] Closed in the default model.

460. EXCHG_ecoli2_fe3_p_to_fe3
   Fe3+ [internal_Species] → fe3_exchg [exchg] Closed in the default model.

461. EXCHG_ecoli2_glyc_p_to_glyc
   Glycerol [internal_Species] → glyc_exchg [exchg] Closed in the default model.

462. EXCHG_ecoli2_h2_p_to_h2
   H2 [internal_Species] → h2_exchg [exchg] Closed in the default model.

463. EXCHG_ecoli2_k_p_to_k
   potassium [internal_Species] → k_exchg [exchg] Closed in the default model.

464. EXCHG_ecoli2_kdo2lipid4_p_to_kdo2lipid4
   KDO(2)-lipidIV(A) [internal_Species] → kdo2lipid4_exchg [exchg] Closed in the default model.

465. EXCHG_ecoli2_mg2_p_to_mg2
   magnesium [internal_Species] → mg2_exchg [exchg] Closed in the default model.

466. EXCHG_ecoli2_mn2_p_to_mn2
   Mn2+ [internal_Species] → mn2_exchg [exchg] Closed in the default model.

467. EXCHG_ecoli2_mobd_p_to_mobd
   Molybdate [internal_Species] → mobd_exchg [exchg] Closed in the default model.

468. EXCHG_ecoli2_murein5p5p_p_to_murein5p5p
   twolinkeddisacharidepentapeptidemureinunits(uncrosslinked,middleofchain) [internal_Species] → murein5p5p_exchg [exchg] Closed in the default model.

469. EXCHG_ecoli2_murein5px4p_p_to_murein5px4p
   twodisacharidelinkedmureinunits,pentapeptidecrosslinkedtetrapeptide(A2pm-D-ala)(middleofchain) [internal_Species] → murein5px4p_exchg [exchg] Closed in the default model.

470. EXCHG_ecoli2_na1_p_to_na1
   Sodium [internal_Species] → na1_exchg [exchg] Closed in the default model.

471. EXCHG_ecoli2_ni2_p_to_ni2
   nickel [internal_Species] → ni2_exchg [exchg] Closed in the default model.

472. EXCHG_ecoli2_pe160_p_to_pe160
   phosphatidylethanolamine(dihexadecanoyl,n-C16:0) [internal_Species] → pe160_exchg [exchg] Closed in the default model.

473. EXCHG_ecoli2_pe161_p_to_pe161
   phosphatidylethanolamine(dihexadec-9enoyl,n-C16:1) [internal_Species] → pe161_exchg [exchg] Closed in the default model.

474. EXCHG_ecoli2_pro__L_p_to_pro__L
   L-Proline [internal_Species] → pro__L_exchg [exchg] Closed in the default model.

475. EXCHG_ecoli2_zn2_p_to_zn2
   Zinc [internal_Species] → zn2_exchg [exchg] Closed in the default model.

476. EXCHG_ecoli2_10fthf_c_to_10fthf
   10-Formyltetrahydrofolate [internal_Species] → 10fthf_exchg [exchg] Closed in the default model.

477. EXCHG_ecoli2_13dpg_c_to_13dpg
   3-Phospho-D-glyceroylphosphate [internal_Species] → 13dpg_exchg [exchg] Closed in the default model.

478. EXCHG_ecoli2_1hdec9eg3p_c_to_1hdec9eg3p
   1-hexadec-9-enoyl-sn-glycerol3-phosphate [internal_Species] → 1hdec9eg3p_exchg [exchg] Closed in the default model.

479. EXCHG_ecoli2_1hdecg3p_c_to_1hdecg3p
   1-hexadecanoyl-sn-glycerol3-phosphate [internal_Species] → 1hdecg3p_exchg [exchg] Closed in the default model.

480. EXCHG_ecoli2_1pyr5c_c_to_1pyr5c
   1-Pyrroline-5-carboxylate [internal_Species] → 1pyr5c_exchg [exchg] Closed in the default model.

481. EXCHG_ecoli2_23dhdp_c_to_23dhdp
   2,3-Dihydrodipicolinate [internal_Species] → 23dhdp_exchg [exchg] Closed in the default model.

482. EXCHG_ecoli2_23dhmb_c_to_23dhmb
   (R)-2,3-Dihydroxy-3-methylbutanoate [internal_Species] → 23dhmb_exchg [exchg] Closed in the default model.

483. EXCHG_ecoli2_23dhmp_c_to_23dhmp
   (R)-2,3-Dihydroxy-3-methylpentanoate [internal_Species] → 23dhmp_exchg [exchg] Closed in the default model.

484. EXCHG_ecoli2_25aics_c_to_25aics
   (S)-2-[5-Amino-1-(5-phospho-D-ribosyl)imidazole-4-carboxamido]succinate [internal_Species] → 25aics_exchg [exchg] Closed in the default model.

485. EXCHG_ecoli2_25drapp_c_to_25drapp
   2,5-Diamino-6-(ribosylamino)-4-(3H)-pyrimidinone5#-phosphate [internal_Species] → 25drapp_exchg [exchg] Closed in the default model.

486. EXCHG_ecoli2_26dap__LL_c_to_26dap__LL
   LL-2,6-Diaminoheptanedioate [internal_Species] → 26dap__LL_exchg [exchg] Closed in the default model.

487. EXCHG_ecoli2_26dap__M_c_to_26dap__M
   meso-2,6-Diaminoheptanedioate [internal_Species] → 26dap__M_exchg [exchg] Closed in the default model.

488. EXCHG_ecoli2_2ahbut_c_to_2ahbut
   (S)-2-Aceto-2-hydroxybutanoate [internal_Species] → 2ahbut_exchg [exchg] Closed in the default model.

489. EXCHG_ecoli2_2cpr5p_c_to_2cpr5p
   1-(2-Carboxyphenylamino)-1-deoxy-D-ribulose5-phosphate [internal_Species] → 2cpr5p_exchg [exchg] Closed in the default model.

490. EXCHG_ecoli2_2dda7p_c_to_2dda7p
   2-Dehydro-3-deoxy-D-arabino-heptonate7-phosphate [internal_Species] → 2dda7p_exchg [exchg] Closed in the default model.

491. EXCHG_ecoli2_2ddg6p_c_to_2ddg6p
   2-Dehydro-3-deoxy-D-gluconate6-phosphate [internal_Species] → 2ddg6p_exchg [exchg] Closed in the default model.

492. EXCHG_ecoli2_2dhp_c_to_2dhp
   2-Dehydropantoate [internal_Species] → 2dhp_exchg [exchg] Closed in the default model.

493. EXCHG_ecoli2_2dmmq8_c_to_2dmmq8
   2-Demethylmenaquinone8 [internal_Species] → 2dmmq8_exchg [exchg] Closed in the default model.

494. EXCHG_ecoli2_2dmmql8_c_to_2dmmql8
   2-Demethylmenaquinol8 [internal_Species] → 2dmmql8_exchg [exchg] Closed in the default model.

495. EXCHG_ecoli2_2dr1p_c_to_2dr1p
   2-Deoxy-D-ribose1-phosphate [internal_Species] → 2dr1p_exchg [exchg] Closed in the default model.

496. EXCHG_ecoli2_2fe1s_c_to_2fe1s
   [2Fe-1S]desulfuratediron-sulfurcluster [internal_Species] → 2fe1s_exchg [exchg] Closed in the default model.

497. EXCHG_ecoli2_2fe2s_c_to_2fe2s
   [2Fe-2S]iron-sulfurcluster [internal_Species] → 2fe2s_exchg [exchg] Closed in the default model.

498. EXCHG_ecoli2_2h3oppan_c_to_2h3oppan
   2-Hydroxy-3-oxopropanoate [internal_Species] → 2h3oppan_exchg [exchg] Closed in the default model.

499. EXCHG_ecoli2_2ippm_c_to_2ippm
   2-Isopropylmaleate [internal_Species] → 2ippm_exchg [exchg] Closed in the default model.

500. EXCHG_ecoli2_2mahmp_c_to_2mahmp
   2-Methyl-4-amino-5-hydroxymethylpyrimidinediphosphate [internal_Species] → 2mahmp_exchg [exchg] Closed in the default model.

501. EXCHG_ecoli2_2me4p_c_to_2me4p
   2-C-methyl-D-erythritol4-phosphate [internal_Species] → 2me4p_exchg [exchg] Closed in the default model.

502. EXCHG_ecoli2_2mecdp_c_to_2mecdp
   2-C-methyl-D-erythritol2,4-cyclodiphosphate [internal_Species] → 2mecdp_exchg [exchg] Closed in the default model.

503. EXCHG_ecoli2_2obut_c_to_2obut
   2-Oxobutanoate [internal_Species] → 2obut_exchg [exchg] Closed in the default model.

504. EXCHG_ecoli2_2ohph_c_to_2ohph
   2-Octaprenyl-6-hydroxyphenol [internal_Species] → 2ohph_exchg [exchg] Closed in the default model.

505. EXCHG_ecoli2_2oph_c_to_2oph
   2-Octaprenylphenol [internal_Species] → 2oph_exchg [exchg] Closed in the default model.

506. EXCHG_ecoli2_2p4c2me_c_to_2p4c2me
   2-phospho-4-(cytidine5#-diphospho)-2-C-methyl-D-erythritol [internal_Species] → 2p4c2me_exchg [exchg] Closed in the default model.

507. EXCHG_ecoli2_2pg_c_to_2pg
   D-Glycerate2-phosphate [internal_Species] → 2pg_exchg [exchg] Closed in the default model.

508. EXCHG_ecoli2_34hpp_c_to_34hpp
   3-(4-Hydroxyphenyl)pyruvate [internal_Species] → 34hpp_exchg [exchg] Closed in the default model.

509. EXCHG_ecoli2_3c2hmp_c_to_3c2hmp
   3-Carboxy-2-hydroxy-4-methylpentanoate [internal_Species] → 3c2hmp_exchg [exchg] Closed in the default model.

510. EXCHG_ecoli2_3c3hmp_c_to_3c3hmp
   3-Carboxy-3-hydroxy-4-methylpentanoate [internal_Species] → 3c3hmp_exchg [exchg] Closed in the default model.

511. EXCHG_ecoli2_3c4mop_c_to_3c4mop
   3-Carboxy-4-methyl-2-oxopentanoate [internal_Species] → 3c4mop_exchg [exchg] Closed in the default model.

512. EXCHG_ecoli2_3dhq_c_to_3dhq
   3-Dehydroquinate [internal_Species] → 3dhq_exchg [exchg] Closed in the default model.

513. EXCHG_ecoli2_3dhsk_c_to_3dhsk
   3-Dehydroshikimate [internal_Species] → 3dhsk_exchg [exchg] Closed in the default model.

514. EXCHG_ecoli2_3hbcoa_c_to_3hbcoa
   (S)-3-Hydroxybutanoyl-CoA [internal_Species] → 3hbcoa_exchg [exchg] Closed in the default model.

515. EXCHG_ecoli2_3hdcoa_c_to_3hdcoa
   (S)-3-Hydroxydecanoyl-CoA [internal_Species] → 3hdcoa_exchg [exchg] Closed in the default model.

516. EXCHG_ecoli2_3hddcoa_c_to_3hddcoa
   (S)-3-Hydroxydodecanoyl-CoA [internal_Species] → 3hddcoa_exchg [exchg] Closed in the default model.

517. EXCHG_ecoli2_3hhcoa_c_to_3hhcoa
   (S)-3-Hydroxyhexanoyl-CoA [internal_Species] → 3hhcoa_exchg [exchg] Closed in the default model.

518. EXCHG_ecoli2_3hhdcoa_c_to_3hhdcoa
   (S)-3-Hydroxyhexadecanoyl-CoA [internal_Species] → 3hhdcoa_exchg [exchg] Closed in the default model.

519. EXCHG_ecoli2_3hmrsACP_c_to_3hmrsACP
   (R)-3-Hydroxytetradecanoyl-[acyl-carrierprotein] [internal_Species] → 3hmrsACP_exchg [exchg] Closed in the default model.